output (mishakula-group/BioEMMA_article): NAD de novo biosynthesis I (from aspartate)
Organism: an organism or community that the file does not name
8 reactions and 8 genes.

reaction | equation | compartment | EC | gene rule | PMID
rxn00105_c0: ATP:nicotinamide-nucleotide adenylyltransferase | ATP + Nicotinamide ribonucleotide <=> PPi + NAD | cytosol | 2.7.7.1 | BJKHBEAE_02297 or BJKHBEAE_03140 | -
rxn00262_c0: L-Aspartic acid:oxygen oxidoreductase (deaminating) | H2O + O2 + L-Aspartate => H2O2 + NH3 + Oxaloacetate | cytosol | 1.4.3.16 | BJKHBEAE_01130 or BJKHBEAE_01845 or BJKHBEAE_03643 | -
rxn00338_c0: L-aspartate:oxygen oxidoreductase | O2 + L-Aspartate => H+ + H2O2 + Iminoaspartate | cytosol | 1.4.3.16 | BJKHBEAE_01130 or BJKHBEAE_01845 or BJKHBEAE_03643 | -
rxn02988_c0: glycerone phosphate:iminosuccinate alkyltransferase (cyclizing) | Iminoaspartate + Glycerone-phosphate => 2 H2O + Phosphate + Quinolinate | cytosol | 2.5.1.72 | BJKHBEAE_00653 | -
rxn02402_c0: Nicotinate-nucleotide:pyrophosphate phosphoribosyltransferase (carboxylating) | H+ + PRPP + Quinolinate => PPi + CO2 + Nicotinate ribonucleotide | cytosol | 2.4.2.19 | BJKHBEAE_01600 | -
rxn02155_c0: ATP:nicotinamide-nucleotide adenylyltransferase | ATP + Nicotinate ribonucleotide <=> PPi + Deamido-NAD | cytosol | 2.7.7.1 | BJKHBEAE_02297 or BJKHBEAE_03140 | -
rxn00138_c0: deamido-NAD+:ammonia ligase (AMP-forming) | NH3 + ATP + Deamido-NAD => PPi + 2 H+ + NAD + AMP | cytosol | 6.3.1.5 | BJKHBEAE_00248 | -
rxn08168_c0: L-aspartate : fumarate oxidoreductase (deaminating) | L-Aspartate + Fumarate => H+ + Succinate + Iminoaspartate | cytosol | 1.4.3.16 | BJKHBEAE_01130 or BJKHBEAE_01845 or BJKHBEAE_03643 | -

Genes: BJKHBEAE_02297, BJKHBEAE_03140, BJKHBEAE_00248, BJKHBEAE_01130, BJKHBEAE_01845, BJKHBEAE_03643, BJKHBEAE_01600, BJKHBEAE_00653